AGORA2 Escherichia coli ATCC 8739: Sulfur metabolism
Organism: Escherichia coli ATCC 8739
12 reactions and 20 genes.

1. S-Alkyl-L-cysteine S-oxide alkyl-sulfenate-lyase
   S-Alkyl-L-cysteine S-oxide <=> 2-aminoacrylic acid + Alkyl sulfenate  (cytosol)
   Genes: ECOLC_RS03655 or WP_000763931.1

2. thiol-containing-reductant:hydroperoxide oxidoreductase
   2 Aryl thiol + Hydroperoxide <=> H2O + alcohol + Oxidized thiol-containing reductant (R-S-S-R)  (cytosol)
   Genes: WP_001068682.1

3. S-Methyl-3-phospho-1-thio-D-glycerate phosphohydrolase
   H2O + S-Methyl-3-phospho-1-thio-D-glycerate <=> H+ + S-Methyl-1-thio-D-glycerate + phosphate  (cytosol)
   Genes: ECOLC_RS01745 or WP_000032691.1

4. Sulfoacetaldehyde acetyltransferase, EC 2.3.3.15
   phosphate + Sulfoacetaldehyde => Acetyl phosphate + H+ + Sulfite  (cytosol)
   Genes: ECOLC_RS17680 or WP_001285927.1

5. sulfite reductase (NADPH2), EC 1.8.1.2
   5 H+ + 3 NADPH + Sulfite => 3 H2O + Hydrogen sulfide + 3 NADP+  (cytosol)
   Genes: 481805.6.1007_15.peg or 481805.6.1008_14.peg

6. Thiosulfate thiol sulfurtransferase
   2 Reduced glutathione + thiosulfate(2-) <=> Oxidized glutathione + Hydrogen sulfide + Sulfite  (cytosol)
   Genes: WP_000144545.1

7. Thiosulfate Sulfurtransferase, EC 2.8.1.1
   hydrogen cyanide + thiosulfate(2-) <=> H+ + Sulfite + thiocyanate  (cytosol)
   Genes: ECOLC_RS01545

8. Sulfate adenyltransferase, EC 2.7.7.4
   ATP + GTP + H2O + sulfate => 5-adenylyl sulfate(2-) + GDP + phosphate + Diphosphate  (cytosol)
   Genes: ECOLC_RS05130 and (WP_000372108.1 or ECOLC_RS05125)

9. Taurine dioxygenase, EC 1.14.11.17
   2-Oxoglutarate + O2 + Taurine => Aminoacetaldehyde + CO2 + H+ + Sulfite + Succinate  (cytosol)
   Genes: ECOLC_RS17520

10. FMN-dependent monooxygenase taurine
   Reduced FMN + O2 + Taurine => Aminoacetaldehyde + FMN + H2O + H+ + Sulfite  (cytosol)
   Genes: ECOLC_RS14300 or WP_000056006.1

11. AMP,sulfite:thioredoxin-disulfide oxidoreductase(adenosine-5-phosphosulfate-forming), EC 1.8.4.10
   H2O + Phosphoadenosine phosphosulfate + Reduced thioredoxin => AMP + 2 H+ + phosphate + Sulfite + Oxidized thioredoxin  (cytosol)
   Genes: unknown gene and ECOLC_RS05075

12. Thioredoxin reductase (EC 1.8.1.9)
   H+ + NADPH + Oxidized thioredoxin <=> NADP+ + Reduced thioredoxin  (cytosol)
   Genes: WP_000537418.1 or ECOLC_RS14540